MetaCyc:tetrapyrrole biosynthesis I (from glutamate) in an organism or community that the file does not name
Subsystem of Model Exported from COBRA Toolbox (emilpaulitz/PCM), a genome-scale metabolic model of an organism or community that the file does not name. It holds 4 reactions and 4 genes.

- S-4-Amino-5-oxopentanoate => 5-Aminolevulinate in the chloroplast. (S)-4-Amino-5-oxopentanoate 4,5-aminomutase (EC 5.4.3.8), encoded by LOC120078033 or lcl_NC_052353.1_prot_XP_038888143.1_977.
- 2 5-Aminolevulinate => 2 H2O, water + H+, proton + Porphobilinogen in the chloroplast. porphobilinogen synthase (EC 4.2.1.24), encoded by LOC120076370.
- H2O, water + 4 Porphobilinogen => 4 Ammonia + Hydroxymethylbilane in the chloroplast. uroporphyrinogen I synthetase d0 (EC 2.5.1.61), encoded by LOC120092146.
- Hydroxymethylbilane <=> H2O, water + Uroporphyrinogen_III in the chloroplast. URO-synthase_d0 (EC 4.2.1.75), no gene assigned.